# Metabolic pathways - Allobosea sp. F3-2 (part 3 of 9)
KEGG pathway bof01100
Organism: Allobosea sp. F3-2 (Prokaryotes > Bacteria > Alphaproteobacteria > Allobosea)
Derived from the reference map by orthology, which does not show that the pathway is active here.

[Proline biosynthesis, glutamate => proline (module M00015, complete in this genome)]
2. L-Glutamyl 5-phosphate <=> L-Glutamate 5-semialdehyde. L-Glutamate 5-semialdehyde + Orthophosphate + NADP+ <=> L-Glutamyl 5-phosphate + NADPH + H+ (R03313, EC 1.2.1.41). Catalysed by glutamate-5-semialdehyde dehydrogenase: FQV39_17695.
3. L-Glutamate 5-semialdehyde <=> (S)-1-Pyrroline-5-carboxylate. L-Glutamate 5-semialdehyde <=> (S)-1-Pyrroline-5-carboxylate + H2O (R03314). Non-enzymatic.
4. (S)-1-Pyrroline-5-carboxylate <=> L-Proline. L-Proline + NADP+ <=> (S)-1-Pyrroline-5-carboxylate + NADPH + H+ (R01251, EC 1.5.1.2). Catalysed by pyrroline-5-carboxylate reductase: FQV39_10770, FQV39_26865, FQV39_32735.

[Propanoyl-CoA metabolism, propanoyl-CoA => succinyl-CoA (module M00741, complete in this genome)]
1. Propanoyl-CoA <=> (S)-Methylmalonyl-CoA. ATP + Propanoyl-CoA + HCO3- <=> ADP + Orthophosphate + (S)-Methylmalonyl-CoA (R01859, EC 6.4.1.3). Catalysed by propionyl-CoA carboxylase alpha subunit: FQV39_01405; propionyl-CoA carboxylase beta subunit: FQV39_00160.
2. (S)-Methylmalonyl-CoA <=> (R)-Methylmalonyl-CoA. (R)-Methylmalonyl-CoA <=> (S)-Methylmalonyl-CoA (R02765, EC 5.1.99.1). Catalysed by methylmalonyl-CoA/ethylmalonyl-CoA epimerase: mce (FQV39_02025).
3. (R)-Methylmalonyl-CoA <=> Succinyl-CoA (R00833, EC 5.4.99.2). Catalysed by methylmalonyl-CoA mutase: FQV39_11080, scpA (FQV39_11090).

[UDP-Glc biosynthesis, Glc => UDP-Glc (module M00549, complete in this genome)]
1. alpha-D-Glucose <=> alpha-D-Glucose 6-phosphate. ATP + alpha-D-Glucose <=> ADP + alpha-D-Glucose 6-phosphate (R01786, EC 2.7.1.2). Catalysed by glucokinase: FQV39_26645.
2. alpha-D-Glucose 6-phosphate <=> D-Glucose 1-phosphate. D-Glucose 1-phosphate <=> alpha-D-Glucose 6-phosphate (R00959, EC 5.4.2.2). Catalysed by phosphoglucomutase: FQV39_24715.
3. D-Glucose 1-phosphate <=> UDP-glucose. UTP + D-Glucose 1-phosphate <=> Diphosphate + UDP-glucose (R00289, EC 2.7.7.9). Catalysed by UTP--glucose-1-phosphate uridylyltransferase: galU (FQV39_25030).

[Phosphatidylcholine (PC) biosynthesis, PE => PC (module M00091, complete in this genome)]
1. Phosphatidylethanolamine <=> Phosphatidyl-N-methylethanolamine. S-Adenosyl-L-methionine + Phosphatidylethanolamine <=> S-Adenosyl-L-homocysteine + Phosphatidyl-N-methylethanolamine (R02056, EC 2.1.1.17). Catalysed by phosphatidylethanolamine/phosphatidyl-N-methylethanolamine N-methyltransferase: FQV39_18700, FQV39_24760, FQV39_26415.
2. Phosphatidyl-N-methylethanolamine <=> Phosphatidyl-N-dimethylethanolamine. S-Adenosyl-L-methionine + Phosphatidyl-N-methylethanolamine <=> S-Adenosyl-L-homocysteine + Phosphatidyl-N-dimethylethanolamine (R03424, EC 2.1.1.71). Catalysed by phosphatidylethanolamine/phosphatidyl-N-methylethanolamine N-methyltransferase: FQV39_18700, FQV39_24760, FQV39_26415.
3. Phosphatidyl-N-dimethylethanolamine <=> Phosphatidylcholine. S-Adenosyl-L-methionine + Phosphatidyl-N-dimethylethanolamine <=> S-Adenosyl-L-homocysteine + Phosphatidylcholine (R01320, EC 2.1.1.71). Catalysed by phosphatidylethanolamine/phosphatidyl-N-methylethanolamine N-methyltransferase: FQV39_18700, FQV39_24760, FQV39_26415.

[Phosphatidylethanolamine (PE) biosynthesis, PA => PS => PE (module M00093, complete in this genome)]
1. Phosphatidate <=> CDP-diacylglycerol. CTP + Phosphatidate <=> Diphosphate + CDP-diacylglycerol (R01799, EC 2.7.7.41). Catalysed by phosphatidate cytidylyltransferase: FQV39_02305, FQV39_21835.
2. CDP-diacylglycerol <=> Phosphatidylserine. CDP-diacylglycerol + L-Serine <=> CMP + Phosphatidylserine (R01800, EC 2.7.8.8). Catalysed by CDP-diacylglycerol---serine O-phosphatidyltransferase: FQV39_09455.
3. Phosphatidylserine <=> Phosphatidylethanolamine. Phosphatidylserine <=> Phosphatidylethanolamine + CO2 (R02055, EC 4.1.1.65). Catalysed by phosphatidylserine decarboxylase: FQV39_09460.

[Arginine biosynthesis, ornithine => arginine (module M00844, complete in this genome)]
1. Carbamoyl phosphate + L-Ornithine <=> L-Citrulline. Carbamoyl phosphate + L-Ornithine <=> Orthophosphate + L-Citrulline (R01398, EC 2.1.3.3). Catalysed by ornithine carbamoyltransferase: argF (FQV39_19405).
2. L-Citrulline + L-Aspartate <=> N-(L-Arginino)succinate. ATP + L-Citrulline + L-Aspartate <=> AMP + Diphosphate + N-(L-Arginino)succinate (R01954, EC 6.3.4.5). Catalysed by argininosuccinate synthase: FQV39_14200.
3. N-(L-Arginino)succinate <=> L-Arginine + Fumarate. N-(L-Arginino)succinate <=> Fumarate + L-Arginine (R01086, EC 4.3.2.1). Catalysed by argininosuccinate lyase: argH (FQV39_05245), argH (FQV39_06550), argH (FQV39_06730), argH (FQV39_23540), argH (FQV39_25090), argH (FQV39_25395), FQV39_26685.

[GDP-Man biosynthesis, Fru-6P => GDP-Man (module M01000, complete in this genome)]
1. D-Fructose 6-phosphate <=> D-Mannose 6-phosphate. D-Mannose 6-phosphate <=> D-Fructose 6-phosphate (R00772, EC 5.3.1.8). Catalysed by mannose-1-phosphate guanylyltransferase / mannose-6-phosphate isomerase: FQV39_15205, FQV39_16415.
2. D-Mannose 6-phosphate <=> D-Mannose 1-phosphate (R01818, EC 5.4.2.8). Catalysed by phosphomannomutase: FQV39_24690.
3. D-Mannose 1-phosphate <=> GDP-mannose. GTP + D-Mannose 1-phosphate <=> Diphosphate + GDP-mannose (R00885, EC 2.7.7.13). Catalysed by mannose-1-phosphate guanylyltransferase / mannose-6-phosphate isomerase: FQV39_15205, FQV39_16415.

[Cysteine biosynthesis, serine => cysteine (module M00021, complete in this genome)]
1. L-Serine <=> O-Acetyl-L-serine. L-Serine + Acetyl-CoA <=> O-Acetyl-L-serine + CoA (R00586, EC 2.3.1.30). Catalysed by serine O-acetyltransferase: cysE (FQV39_00600).
2. O-Acetyl-L-serine + Hydrogen sulfide <=> L-Cysteine. O-Acetyl-L-serine + Hydrogen sulfide <=> L-Cysteine + Acetate (R00897, EC 2.5.1.47). Catalysed by cysteine synthase: FQV39_08905, FQV39_11650, cysK (FQV39_19175).

[Polyamine biosynthesis, arginine => ornithine => putrescine (module M00134, complete in this genome)]
1. L-Arginine <=> L-Ornithine. L-Arginine + H2O <=> L-Ornithine + Urea (R00551, EC 3.5.3.1). Catalysed by arginase: rocF (FQV39_15940).
2. L-Ornithine <=> Putrescine. L-Ornithine <=> Putrescine + CO2 (R00670, EC 4.1.1.17). Catalysed by ornithine decarboxylase: FQV39_09275, FQV39_21150.

[GABA biosynthesis, eukaryotes, putrescine => GABA (module M00135, complete in this genome)]
1. Putrescine <=> N-Acetylputrescine. Reaction R01156. No gene is listed for this step.
2. N-Acetylputrescine <=> N4-Acetylaminobutanal. N-Acetylputrescine + H2O + Oxygen <=> N4-Acetylaminobutanal + Ammonia + Hydrogen peroxide (R04025, EC 1.4.3.4). Catalysed by monoamine oxidase: FQV39_00265, FQV39_09040.
3. N4-Acetylaminobutanal <=> 4-Acetamidobutanoate. N4-Acetylaminobutanal + NAD+ + H2O <=> 4-Acetamidobutanoate + NADH + H+ (R05050, EC 1.2.1.3). Catalysed by aldehyde dehydrogenase (NAD+): FQV39_05435, FQV39_08840, FQV39_15105, FQV39_15975, FQV39_23310, FQV39_31145, FQV39_31250.
4. 4-Acetamidobutanoate <=> 4-Aminobutanoate. Reaction R01987. No gene is listed for this step.

[Glutathione biosynthesis, glutamate => glutathione (module M00118, complete in this genome)]
1. L-Glutamate <=> gamma-L-Glutamyl-L-cysteine. ATP + L-Glutamate + L-Cysteine <=> ADP + Orthophosphate + gamma-L-Glutamyl-L-cysteine (R00894, EC 6.3.2.2). Catalysed by glutamate---cysteine ligase: FQV39_12390.
2. gamma-L-Glutamyl-L-cysteine <=> Glutathione. ATP + gamma-L-Glutamyl-L-cysteine + Glycine <=> ADP + Orthophosphate + Glutathione (R00497, EC 6.3.2.3). Catalysed by glutathione synthase: gshB (FQV39_19110).

[Phosphate acetyltransferase-acetate kinase pathway, acetyl-CoA => acetate (module M00579, complete in this genome)]
1. Acetyl-CoA <=> Acetyl phosphate. Acetyl-CoA + Orthophosphate <=> CoA + Acetyl phosphate (R00230, EC 2.3.1.8). Catalysed by phosphate acetyltransferase: FQV39_16845, FQV39_17125, FQV39_31925.
2. Acetyl phosphate <=> Acetate. ATP + Acetate <=> ADP + Acetyl phosphate (R00315, EC 2.7.2.1). Catalysed by acetate kinase: FQV39_16840, FQV39_17130.

[CAM (Crassulacean acid metabolism), light (module M00169, complete in this genome)]
1. (S)-Malate <=> Pyruvate + CO2. (S)-Malate + NADP+ <=> Pyruvate + CO2 + NADPH + H+ (R00216, EC 1.1.1.40). Catalysed by malate dehydrogenase (oxaloacetate-decarboxylating)(NADP+): FQV39_11180, FQV39_18280.
2. Pyruvate <=> Phosphoenolpyruvate. ATP + Pyruvate + Orthophosphate <=> AMP + Phosphoenolpyruvate + Diphosphate (R00206, EC 2.7.9.1). Catalysed by pyruvate, orthophosphate dikinase: FQV39_11750.

[Proline degradation, proline => glutamate (module M00970, complete in this genome)]
1. L-Proline <=> (S)-1-Pyrroline-5-carboxylate. L-Proline + Quinone <=> (S)-1-Pyrroline-5-carboxylate + Hydroquinone (R01253, EC 1.5.5.2). Catalysed by RHH-type transcriptional regulator, proline utilization regulon repressor / proline dehydrogenase / delta 1-pyrroline-5-carboxylate dehydrogenase: putA (FQV39_17395).
2. (S)-1-Pyrroline-5-carboxylate <=> L-Glutamate 5-semialdehyde. L-Glutamate 5-semialdehyde <=> (S)-1-Pyrroline-5-carboxylate + H2O (R03314). Non-enzymatic.
3. L-Glutamate 5-semialdehyde <=> L-Glutamate. L-Glutamate 5-semialdehyde + NADP+ + H2O <=> L-Glutamate + NADPH + H+ (R13148, EC 1.2.1.88). Catalysed by RHH-type transcriptional regulator, proline utilization regulon repressor / proline dehydrogenase / delta 1-pyrroline-5-carboxylate dehydrogenase: putA.

[UDP-GlcA/GalA biosynthesis, UDP-Glc => UDP-GlcA => UDP-GalA (module M00999, complete in this genome)]
1. UDP-glucose <=> UDP-glucuronate. UDP-glucose + H2O + 2 NAD+ <=> UDP-glucuronate + 2 NADH + 2 H+ (R00286, EC 1.1.1.22). Catalysed by UDPglucose 6-dehydrogenase: FQV39_24710.
2. UDP-glucuronate <=> UDP-D-galacturonate (R01385, EC 5.1.3.6). Catalysed by UDP-glucuronate 4-epimerase: FQV39_24695.

[beta-Oxidation (module M00087, partly present)]
1. Palmitoyl-CoA <=> trans-Hexadec-2-enoyl-CoA. Palmitoyl-CoA + FAD <=> trans-Hexadec-2-enoyl-CoA + FADH2 (R01279, EC 1.3.8.7). Catalysed by acyl-CoA dehydrogenase: FQV39_06300, FQV39_07715, FQV39_10060, FQV39_12900, FQV39_18905, FQV39_32470, FQV39_32870.
2. trans-Hexadec-2-enoyl-CoA <=> (S)-3-Hydroxyhexadecanoyl-CoA. (S)-3-Hydroxyhexadecanoyl-CoA <=> trans-Hexadec-2-enoyl-CoA + H2O (R04738, EC 4.2.1.17). Catalysed by enoyl-CoA hydratase: FQV39_18495; 3-hydroxyacyl-CoA dehydrogenase / enoyl-CoA hydratase / 3-hydroxybutyryl-CoA epimerase: FQV39_12600.
3. (S)-3-Hydroxyhexadecanoyl-CoA <=> 3-Oxopalmitoyl-CoA. (S)-3-Hydroxyhexadecanoyl-CoA + NAD+ <=> 3-Oxopalmitoyl-CoA + NADH + H+ (R04737, EC 1.1.1.35). Catalysed by 3-hydroxyacyl-CoA dehydrogenase / enoyl-CoA hydratase / 3-hydroxybutyryl-CoA epimerase: FQV39_12600; 3-hydroxyacyl-CoA dehydrogenase: FQV39_17520, FQV39_32865.
4. 3-Oxopalmitoyl-CoA <=> Tetradecanoyl-CoA + Acetyl-CoA. Reaction R03991. No gene is listed for this step.
5. Tetradecanoyl-CoA <=> trans-Tetradec-2-enoyl-CoA. Tetradecanoyl-CoA + FAD <=> trans-Tetradec-2-enoyl-CoA + FADH2 (R03990, EC 1.3.8.7). Catalysed by acyl-CoA dehydrogenase: FQV39_06300, FQV39_07715, FQV39_10060, FQV39_12900, FQV39_18905, FQV39_32470, FQV39_32870.
6. trans-Tetradec-2-enoyl-CoA <=> (S)-3-Hydroxytetradecanoyl-CoA. (S)-3-Hydroxytetradecanoyl-CoA <=> trans-Tetradec-2-enoyl-CoA + H2O (R04740, EC 4.2.1.17). Catalysed by enoyl-CoA hydratase: FQV39_18495; 3-hydroxyacyl-CoA dehydrogenase / enoyl-CoA hydratase / 3-hydroxybutyryl-CoA epimerase: FQV39_12600.
7. (S)-3-Hydroxytetradecanoyl-CoA <=> 3-Oxotetradecanoyl-CoA. (S)-3-Hydroxytetradecanoyl-CoA + NAD+ <=> 3-Oxotetradecanoyl-CoA + NADH (R04739, EC 1.1.1.35). Catalysed by 3-hydroxyacyl-CoA dehydrogenase / enoyl-CoA hydratase / 3-hydroxybutyryl-CoA epimerase: FQV39_12600; 3-hydroxyacyl-CoA dehydrogenase: FQV39_17520, FQV39_32865.
8. 3-Oxotetradecanoyl-CoA <=> Lauroyl-CoA + Acetyl-CoA. Reaction R03858. No gene is listed for this step.
9. Lauroyl-CoA <=> 2-trans-Dodecenoyl-CoA. Lauroyl-CoA + FAD <=> 2-trans-Dodecenoyl-CoA + FADH2 (R03857, EC 1.3.8.7). Catalysed by acyl-CoA dehydrogenase: FQV39_06300, FQV39_07715, FQV39_10060, FQV39_12900, FQV39_18905, FQV39_32470, FQV39_32870.
10. 2-trans-Dodecenoyl-CoA <=> (S)-3-Hydroxydodecanoyl-CoA. (S)-3-Hydroxydodecanoyl-CoA <=> 2-trans-Dodecenoyl-CoA + H2O (R04170, EC 4.2.1.17). Catalysed by enoyl-CoA hydratase: FQV39_18495; 3-hydroxyacyl-CoA dehydrogenase / enoyl-CoA hydratase / 3-hydroxybutyryl-CoA epimerase: FQV39_12600.
11. (S)-3-Hydroxydodecanoyl-CoA <=> 3-Oxododecanoyl-CoA. (S)-3-Hydroxydodecanoyl-CoA + NAD+ <=> 3-Oxododecanoyl-CoA + NADH + H+ (R04741, EC 1.1.1.35). Catalysed by 3-hydroxyacyl-CoA dehydrogenase / enoyl-CoA hydratase / 3-hydroxybutyryl-CoA epimerase: FQV39_12600; 3-hydroxyacyl-CoA dehydrogenase: FQV39_17520, FQV39_32865.
12. 3-Oxododecanoyl-CoA <=> Decanoyl-CoA + Acetyl-CoA. Reaction R04742. No gene is listed for this step.
13. Decanoyl-CoA <=> trans-Dec-2-enoyl-CoA. Decanoyl-CoA + FAD <=> trans-Dec-2-enoyl-CoA + FADH2 (R04754, EC 1.3.8.7). Catalysed by acyl-CoA dehydrogenase: FQV39_06300, FQV39_07715, FQV39_10060, FQV39_12900, FQV39_18905, FQV39_32470, FQV39_32870.
14. trans-Dec-2-enoyl-CoA <=> (S)-Hydroxydecanoyl-CoA. (S)-Hydroxydecanoyl-CoA <=> trans-Dec-2-enoyl-CoA + H2O (R04744, EC 4.2.1.17). Catalysed by enoyl-CoA hydratase: FQV39_18495; 3-hydroxyacyl-CoA dehydrogenase / enoyl-CoA hydratase / 3-hydroxybutyryl-CoA epimerase: FQV39_12600.
15. (S)-Hydroxydecanoyl-CoA <=> 3-Oxodecanoyl-CoA. (S)-Hydroxydecanoyl-CoA + NAD+ <=> 3-Oxodecanoyl-CoA + NADH + H+ (R04743, EC 1.1.1.35). Catalysed by 3-hydroxyacyl-CoA dehydrogenase: FQV39_17520, FQV39_32865.
16. 3-Oxodecanoyl-CoA <=> Octanoyl-CoA + Acetyl-CoA. Reaction R03778. No gene is listed for this step.
17. Octanoyl-CoA <=> trans-Oct-2-enoyl-CoA. Octanoyl-CoA + FAD <=> trans-Oct-2-enoyl-CoA + FADH2 (R03777, EC 1.3.8.7). Catalysed by acyl-CoA dehydrogenase: FQV39_06300, FQV39_07715, FQV39_10060, FQV39_12900, FQV39_18905, FQV39_32470, FQV39_32870.
18. trans-Oct-2-enoyl-CoA <=> (S)-3-Hydroxyoctanoyl-CoA. (S)-3-Hydroxyoctanoyl-CoA <=> trans-Oct-2-enoyl-CoA + H2O (R04746, EC 4.2.1.17). Catalysed by enoyl-CoA hydratase: FQV39_18495; 3-hydroxyacyl-CoA dehydrogenase / enoyl-CoA hydratase / 3-hydroxybutyryl-CoA epimerase: FQV39_12600.
19. (S)-3-Hydroxyoctanoyl-CoA <=> 3-Oxooctanoyl-CoA. (S)-3-Hydroxyoctanoyl-CoA + NAD+ <=> 3-Oxooctanoyl-CoA + NADH + H+ (R04745, EC 1.1.1.35). Catalysed by 3-hydroxyacyl-CoA dehydrogenase / enoyl-CoA hydratase / 3-hydroxybutyryl-CoA epimerase: FQV39_12600; 3-hydroxyacyl-CoA dehydrogenase: FQV39_17520, FQV39_32865.
20. 3-Oxooctanoyl-CoA <=> Hexanoyl-CoA + Acetyl-CoA. Reaction R04747. No gene is listed for this step.
21. Hexanoyl-CoA <=> trans-Hex-2-enoyl-CoA. Hexanoyl-CoA + FAD <=> trans-Hex-2-enoyl-CoA + FADH2 (R04751, EC 1.3.8.7). Catalysed by acyl-CoA dehydrogenase: FQV39_06300, FQV39_07715, FQV39_10060, FQV39_12900, FQV39_18905, FQV39_32470, FQV39_32870.
22. trans-Hex-2-enoyl-CoA <=> (S)-Hydroxyhexanoyl-CoA. (S)-Hydroxyhexanoyl-CoA <=> trans-Hex-2-enoyl-CoA + H2O (R04749, EC 4.2.1.17). Catalysed by enoyl-CoA hydratase: FQV39_18495; 3-hydroxyacyl-CoA dehydrogenase / enoyl-CoA hydratase / 3-hydroxybutyryl-CoA epimerase: FQV39_12600.
23. (S)-Hydroxyhexanoyl-CoA <=> 3-Oxohexanoyl-CoA. (S)-Hydroxyhexanoyl-CoA + NAD+ <=> 3-Oxohexanoyl-CoA + NADH + H+ (R04748, EC 1.1.1.35). Catalysed by 3-hydroxyacyl-CoA dehydrogenase / enoyl-CoA hydratase / 3-hydroxybutyryl-CoA epimerase: FQV39_12600; 3-hydroxyacyl-CoA dehydrogenase: FQV39_17520, FQV39_32865.
24. 3-Oxohexanoyl-CoA <=> Butanoyl-CoA + Acetyl-CoA. Acetyl-CoA + Butanoyl-CoA <=> CoA + 3-Oxohexanoyl-CoA (R01177, EC 2.3.1.9). Catalysed by acetyl-CoA C-acetyltransferase: FQV39_12605, FQV39_17350, FQV39_25135, FQV39_32810.
25. Butanoyl-CoA <=> Crotonoyl-CoA. Butanoyl-CoA + FAD <=> FADH2 + Crotonoyl-CoA (R01175, EC 1.3.8.7). Catalysed by acyl-CoA dehydrogenase: FQV39_06300, FQV39_07715, FQV39_10060, FQV39_12900, FQV39_18905, FQV39_32470, FQV39_32870.
26. Crotonoyl-CoA <=> (S)-3-Hydroxybutanoyl-CoA. (S)-3-Hydroxybutanoyl-CoA <=> Crotonoyl-CoA + H2O (R03026, EC 4.2.1.150, 4.2.1.17). Catalysed by enoyl-CoA hydratase: FQV39_18495; short-chain-enoyl-CoA hydratase: FQV39_01785, FQV39_20330, FQV39_23490; 3-hydroxyacyl-CoA dehydrogenase / enoyl-CoA hydratase / 3-hydroxybutyryl-CoA epimerase: FQV39_12600.
27. (S)-3-Hydroxybutanoyl-CoA <=> Acetoacetyl-CoA. (S)-3-Hydroxybutanoyl-CoA + NAD+ <=> Acetoacetyl-CoA + NADH + H+ (R01975, EC 1.1.1.35). Catalysed by 3-hydroxyacyl-CoA dehydrogenase / enoyl-CoA hydratase / 3-hydroxybutyryl-CoA epimerase: FQV39_12600; 3-hydroxyacyl-CoA dehydrogenase: FQV39_17520, FQV39_32865.
28. Acetoacetyl-CoA <=> Acetyl-CoA. 2 Acetyl-CoA <=> CoA + Acetoacetyl-CoA (R00238, EC 2.3.1.9). Catalysed by acetyl-CoA C-acetyltransferase: FQV39_12605, FQV39_17350, FQV39_25135, FQV39_32810.

[Ethylmalonyl pathway (module M00373, partly present)]
1. Acetyl-CoA <=> Acetoacetyl-CoA. Reaction R00238 (FQV39_12605, FQV39_17350, FQV39_25135, FQV39_32810), as in step 28 of module M00087.
2. Acetoacetyl-CoA <=> (R)-3-Hydroxybutanoyl-CoA. (R)-3-Hydroxybutanoyl-CoA + NADP+ <=> Acetoacetyl-CoA + NADPH + H+ (R01977, EC 1.1.1.36). Catalysed by acetoacetyl-CoA reductase: phbB (FQV39_25125).
3. (R)-3-Hydroxybutanoyl-CoA <=> Crotonoyl-CoA. (R)-3-Hydroxybutanoyl-CoA <=> Crotonoyl-CoA + H2O (R03027, EC 4.2.1.55). Catalysed by 3-hydroxybutyryl-CoA dehydratase: FQV39_12560.
4. Crotonoyl-CoA <=> (2S)-Ethylmalonyl-CoA. (2S)-Ethylmalonyl-CoA + NADP+ <=> Crotonoyl-CoA + CO2 + NADPH + H+ (R09291, EC 1.3.1.85). Catalysed by crotonyl-CoA carboxylase/reductase: ccrA (FQV39_08895).
5. (2S)-Ethylmalonyl-CoA <=> (2R)-Ethylmalonyl-CoA (R09979, EC 5.1.99.1). Catalysed by methylmalonyl-CoA/ethylmalonyl-CoA epimerase: mce.
6. (2R)-Ethylmalonyl-CoA <=> (2S)-Methylsuccinyl-CoA (R09292, EC 5.4.99.63). Catalysed by ethylmalonyl-CoA mutase: FQV39_17330.
7. (2S)-Methylsuccinyl-CoA <=> 2-Methylfumaryl-CoA. (2S)-Methylsuccinyl-CoA + Electron-transferring flavoprotein <=> 2-Methylfumaryl-CoA + Reduced electron-transferring flavoprotein (R09293, EC 1.3.8.12). Catalysed by (2S)-methylsuccinyl-CoA dehydrogenase: FQV39_08880.
8. 2-Methylfumaryl-CoA <=> L-erythro-3-Methylmalyl-CoA. L-erythro-3-Methylmalyl-CoA <=> 2-Methylfumaryl-CoA + H2O (R05076, EC 4.2.1.148). Catalysed by 2-methylfumaryl-CoA hydratase: FQV39_20495.
9. L-erythro-3-Methylmalyl-CoA <=> Propanoyl-CoA + Glyoxylate. Propanoyl-CoA + Glyoxylate <=> L-erythro-3-Methylmalyl-CoA (R00934, EC 4.1.3.24). Catalysed by malyl-CoA/(S)-citramalyl-CoA lyase: FQV39_02445.
10. Glyoxylate <=> L-Malyl-CoA. L-Malyl-CoA <=> Acetyl-CoA + Glyoxylate (R00473, EC 4.1.3.24). Catalysed by malyl-CoA/(S)-citramalyl-CoA lyase: FQV39_02445.
11. L-Malyl-CoA <=> (S)-Malate. Reaction R10612. No gene is listed for this step.
12. From the product of step 9: Propanoyl-CoA <=> (S)-Methylmalonyl-CoA. Reaction R01859 (FQV39_01405, FQV39_00160), as in step 1 of module M00741.
13. (S)-Methylmalonyl-CoA <=> (R)-Methylmalonyl-CoA. Reaction R02765 (mce), as in step 2 of module M00741.
14. (R)-Methylmalonyl-CoA <=> Succinyl-CoA. Reaction R00833 (FQV39_11080, scpA), as in step 3 of module M00741.

[3-Hydroxypropionate bi-cycle (module M00376, partly present)]
1. Acetyl-CoA <=> Malonyl-CoA. Reaction R00742 (accC, FQV39_20990, FQV39_18150, accB, FQV39_32550, FQV39_32560), as in step 1 of module M00082.
2. Malonyl-CoA <=> 3-Oxopropanoate. Reaction R00740. No gene is listed for this step.
3. 3-Oxopropanoate <=> 3-Hydroxypropanoate. Reaction R09289. No gene is listed for this step.
4. 3-Hydroxypropanoate <=> 3-Hydroxypropionyl-CoA. Reaction R09286. No gene is listed for this step.
5. 3-Hydroxypropionyl-CoA <=> Propenoyl-CoA. 3-Hydroxypropionyl-CoA <=> Propenoyl-CoA + H2O (R03045, EC 4.2.1.17). Catalysed by enoyl-CoA hydratase: FQV39_18495; 3-hydroxyacyl-CoA dehydrogenase / enoyl-CoA hydratase / 3-hydroxybutyryl-CoA epimerase: FQV39_12600.
6. Propenoyl-CoA <=> Propanoyl-CoA. Propanoyl-CoA + NADP+ <=> Propenoyl-CoA + NADPH + H+ (R00919, EC 1.3.1.-). Catalysed by acrylyl-CoA reductase (NADPH): FQV39_11700.
7. Propanoyl-CoA <=> (S)-Methylmalonyl-CoA. Reaction R01859 (FQV39_01405, FQV39_00160), as in step 1 of module M00741.
8. (S)-Methylmalonyl-CoA <=> (R)-Methylmalonyl-CoA. Reaction R02765 (mce), as in step 2 of module M00741.
9. (R)-Methylmalonyl-CoA <=> Succinyl-CoA. Reaction R00833 (FQV39_11080, scpA), as in step 3 of module M00741.
10. Succinyl-CoA <=> Succinate. Reaction R00406. No gene is listed for this step.
11. Succinate <=> Fumarate. Reaction R02164 (FQV39_20510, FQV39_20515, sdhC, sdhD), as in step 8 of module M00009.
12. Fumarate <=> (S)-Malate. Reaction R01082 (FQV39_13995, FQV39_15660, FQV39_15665, fumC), as in step 9 of module M00009.
13. (S)-Malate <=> L-Malyl-CoA. Reaction R00406. No gene is listed for this step.
14. L-Malyl-CoA <=> Acetyl-CoA + Glyoxylate. Reaction R00473 (FQV39_02445), as in step 10 of module M00373.
15. From the product of step 6: Propanoyl-CoA <=> L-erythro-3-Methylmalyl-CoA. Reaction R00934 (FQV39_02445), as in step 9 of module M00373.
16. L-erythro-3-Methylmalyl-CoA <=> 2-Methylfumaryl-CoA. Reaction R05076 (FQV39_20495), as in step 8 of module M00373.
17. 2-Methylfumaryl-CoA <=> 3-Methylfumaryl-CoA. Reaction R09283. No gene is listed for this step.
18. 3-Methylfumaryl-CoA <=> (3S)-Citramalyl-CoA. Reaction R09282. No gene is listed for this step.
19. (3S)-Citramalyl-CoA <=> Acetyl-CoA + Pyruvate (R00237, EC 4.1.3.25). Catalysed by malyl-CoA/(S)-citramalyl-CoA lyase: FQV39_02445.

[Reductive pentose phosphate cycle (Calvin cycle) (module M00165, partly present)]
1. CO2 + D-Ribulose 1,5-bisphosphate <=> 3-Phospho-D-glycerate. Reaction R00024. No gene is listed for this step.
2. 3-Phospho-D-glycerate <=> 3-Phospho-D-glyceroyl phosphate. Reaction R01512 (FQV39_25825), as in step 4 of module M00003.
3. 3-Phospho-D-glyceroyl phosphate <=> D-Glyceraldehyde 3-phosphate. Reaction R01061 (gap), as in step 5 of module M00003.
4. D-Glyceraldehyde 3-phosphate <=> Glycerone phosphate. Reaction R01015 (FQV39_03575), as in step 6 of module M00003.
5. D-Glyceraldehyde 3-phosphate + Glycerone phosphate <=> D-Fructose 1,6-bisphosphate. Reaction R01068 (FQV39_06255, FQV39_25820), as in step 7 of module M00003.
6. D-Fructose 1,6-bisphosphate <=> D-Fructose 6-phosphate. Reaction R00762 (FQV39_06255, glpX), as in step 8 of module M00003.
7. D-Fructose 6-phosphate + D-Glyceraldehyde 3-phosphate <=> D-Erythrose 4-phosphate + D-Xylulose 5-phosphate. Reaction R01067 (FQV39_22055, FQV39_22060, tkt, FQV39_32270, FQV39_32275), as in step 8 of module M00004.
8. D-Erythrose 4-phosphate + Glycerone phosphate <=> Sedoheptulose 1,7-bisphosphate. Sedoheptulose 1,7-bisphosphate <=> Glycerone phosphate + D-Erythrose 4-phosphate (R01829, EC 4.1.2.13). Catalysed by fructose-bisphosphate aldolase, class II: FQV39_25820.
9. From the product of step 7: D-Erythrose 4-phosphate + D-Fructose 6-phosphate <=> Sedoheptulose 7-phosphate + D-Glyceraldehyde 3-phosphate. Reaction R08575 (tal), as in step 7 of module M00004.
10. From the product of step 8: Sedoheptulose 1,7-bisphosphate <=> Sedoheptulose 7-phosphate. Sedoheptulose 1,7-bisphosphate + H2O <=> Sedoheptulose 7-phosphate + Orthophosphate (R01845, EC 3.1.3.11, 3.1.3.37). Catalysed by fructose-1,6-bisphosphatase II / sedoheptulose-1,7-bisphosphatase: glpX.
11. Sedoheptulose 7-phosphate + D-Glyceraldehyde 3-phosphate <=> D-Ribose 5-phosphate + D-Xylulose 5-phosphate. Reaction R01641 (FQV39_22055, FQV39_22060, tkt, FQV39_32270, FQV39_32275), as in step 6 of module M00004.
12. D-Ribose 5-phosphate <=> D-Ribulose 5-phosphate. Reaction R01056 (rpiA, rpiB), as in step 5 of module M00004.
13. From the product of step 11: D-Xylulose 5-phosphate <=> D-Ribulose 5-phosphate. Reaction R01529 (FQV39_00300), as in step 4 of module M00004.
14. D-Ribulose 5-phosphate <=> D-Ribulose 1,5-bisphosphate. Reaction R01523. No gene is listed for this step.

[Cobalamin biosynthesis, aerobic, uroporphyrinogen III => precorrin 2 => cobyrinate a,c-diamide (module M00925, partly present)]
1. Uroporphyrinogen III <=> Precorrin 2. 2 S-Adenosyl-L-methionine + Uroporphyrinogen III <=> 2 S-Adenosyl-L-homocysteine + Precorrin 2 (R03194, EC 2.1.1.107). Catalysed by uroporphyrin-III C-methyltransferase / precorrin-2 dehydrogenase / sirohydrochlorin ferrochelatase: cobA (FQV39_02520).
2. Precorrin 2 <=> Precorrin 3A. S-Adenosyl-L-methionine + Precorrin 2 <=> S-Adenosyl-L-homocysteine + Precorrin 3A + H+ (R03948, EC 2.1.1.130). Catalysed by precorrin-2/cobalt-factor-2 C20-methyltransferase: FQV39_16515.
3. Precorrin 3A <=> Precorrin 3B. Precorrin 3A + Oxygen + NADH + H+ <=> Precorrin 3B + NAD+ + H2O (R05217, EC 1.14.13.83). Catalysed by precorrin-3B synthase: cobG (FQV39_16505).
4. Precorrin 3B <=> Precorrin 4. S-Adenosyl-L-methionine + Precorrin 3B <=> S-Adenosyl-L-homocysteine + Precorrin 4 (R05180, EC 2.1.1.131). Catalysed by precorrin-3B C17-methyltransferase / cobalt-factor III methyltransferase: cobJ (FQV39_16520).
5. Precorrin 4 <=> Precorrin 5. S-Adenosyl-L-methionine + Precorrin 4 <=> S-Adenosyl-L-homocysteine + Precorrin 5 (R05181, EC 2.1.1.133). Catalysed by precorrin-4/cobalt-precorrin-4 C11-methyltransferase: cobM (FQV39_16540).
6. Precorrin 5 <=> Precorrin 6X. Precorrin 6X + Acetate + S-Adenosyl-L-homocysteine <=> Precorrin 5 + S-Adenosyl-L-methionine + H2O (R05219, EC 2.1.1.152). Catalysed by precorrin-6A synthase: FQV39_16615.
7. Precorrin 6X <=> Precorrin 6Y. Precorrin 6Y + NADP+ <=> Precorrin 6X + NADPH + H+ (R05150, EC 1.3.1.54). Catalysed by precorrin-6A/cobalt-precorrin-6A reductase: FQV39_16525.
8. Precorrin 6Y <=> Precorrin 8X. 2 S-Adenosyl-L-methionine + Precorrin 6Y <=> 2 S-Adenosyl-L-homocysteine + Precorrin 8X + CO2 (R05149, EC 2.1.1.132). Catalysed by precorrin-6B C5,15-methyltransferase / cobalt-precorrin-6B C5,C15-methyltransferase: cbiE (FQV39_16530).
9. Precorrin 8X <=> Hydrogenobyrinate (R05177, EC 5.4.99.61). Catalysed by precorrin-8X/cobalt-precorrin-8 methylmutase: FQV39_16510.
10. Hydrogenobyrinate <=> Hydrogenobyrinate a,c diamide. Hydrogenobyrinate + 2 L-Glutamine + 2 ATP + 2 H2O <=> Hydrogenobyrinate a,c diamide + 2 Orthophosphate + 2 L-Glutamate + 2 ADP (R05224, EC 6.3.5.9). Catalysed by cobyrinic acid a,c-diamide synthase: FQV39_16545.
11. Hydrogenobyrinate a,c diamide <=> Cob(II)yrinate a,c diamide. Hydrogenobyrinate a,c diamide + Cobalt ion + ATP + H2O <=> Cob(II)yrinate a,c diamide + Orthophosphate + ADP + H+ (R05227, EC 6.6.1.2). Catalysed by cobaltochelatase CobN: FQV39_16500; cobaltochelatase CobS: cobS (FQV39_24315); cobaltochelatase CobT: cobT (FQV39_24330).

[Cobalamin biosynthesis, anaerobic, uroporphyrinogen III => sirohydrochlorin => cobyrinate a,c-diamide (module M00924, partly present)]
1. Uroporphyrinogen III <=> Precorrin 2. Reaction R03194 (cobA), as in step 1 of module M00925.
2. Precorrin 2 <=> Sirohydrochlorin. Precorrin 2 + NAD+ <=> Sirohydrochlorin + NADH + H+ (R03947, EC 1.3.1.76). Catalysed by uroporphyrin-III C-methyltransferase / precorrin-2 dehydrogenase / sirohydrochlorin ferrochelatase: cobA.
3. Sirohydrochlorin <=> Cobalt-sirohydrochlorin. Reaction R05807. No gene is listed for this step.
4. Cobalt-sirohydrochlorin <=> Cobalt-factor III. Cobalt-sirohydrochlorin + S-Adenosyl-L-methionine <=> Cobalt-factor III + S-Adenosyl-L-homocysteine (R05808, EC 2.1.1.151). Catalysed by precorrin-2/cobalt-factor-2 C20-methyltransferase: FQV39_16515.
5. Cobalt-factor III <=> Cobalt-precorrin 4. S-Adenosyl-L-methionine + Cobalt-factor III + Reduced acceptor <=> S-Adenosyl-L-homocysteine + Cobalt-precorrin 4 + Acceptor (R11580, EC 2.1.1.272). Catalysed by precorrin-3B C17-methyltransferase / cobalt-factor III methyltransferase: cobJ.
6. Cobalt-precorrin 4 <=> Cobalt-precorrin 5A. Cobalt-precorrin 4 + S-Adenosyl-L-methionine <=> Cobalt-precorrin 5A + S-Adenosyl-L-homocysteine (R05810, EC 2.1.1.271). Catalysed by precorrin-4/cobalt-precorrin-4 C11-methyltransferase: cobM.
7. Cobalt-precorrin 5A <=> Cobalt-precorrin 5B. Cobalt-precorrin 5A + H2O <=> Cobalt-precorrin 5B + Acetaldehyde (R07772, EC 3.7.1.12). Catalysed by cobalt-precorrin 5A hydrolase: FQV39_16535.
8. Cobalt-precorrin 5B <=> Cobalt-precorrin 6. Reaction R07773. No gene is listed for this step.
9. Cobalt-precorrin 6 <=> Cobalt-dihydro-precorrin 6. Cobalt-precorrin 6 + NADH + H+ <=> Cobalt-dihydro-precorrin 6 + NAD+ (R05812, EC 1.3.1.106). Catalysed by precorrin-6A/cobalt-precorrin-6A reductase: FQV39_16525.
10. Cobalt-dihydro-precorrin 6 <=> Cobalt-precorrin 7. Cobalt-dihydro-precorrin 6 + S-Adenosyl-L-methionine <=> Cobalt-precorrin 7 + S-Adenosyl-L-homocysteine + CO2 (R07774, EC 2.1.1.196). Catalysed by precorrin-6B C5,15-methyltransferase / cobalt-precorrin-6B C5,C15-methyltransferase: cbiE.
11. Cobalt-precorrin 7 <=> Cobalt-precorrin 8. Cobalt-precorrin 7 + S-Adenosyl-L-methionine <=> Cobalt-precorrin 8 + S-Adenosyl-L-homocysteine (R07775, EC 2.1.1.289). Catalysed by precorrin-6B C5,15-methyltransferase / cobalt-precorrin-6B C5,C15-methyltransferase: cbiE.
12. Cobalt-precorrin 8 <=> Cobyrinate (R05814, EC 5.4.99.60). Catalysed by precorrin-8X/cobalt-precorrin-8 methylmutase: FQV39_16510.
13. Cobyrinate <=> Cob(II)yrinate a,c diamide. Cobyrinate + 2 L-Glutamine + 2 ATP + 2 H2O <=> Cob(II)yrinate a,c diamide + 2 L-Glutamate + 2 ADP + 2 Orthophosphate (R05815, EC 6.3.5.11). Catalysed by cobyrinic acid a,c-diamide synthase: FQV39_16545.

[Reductive citrate cycle (Arnon-Buchanan cycle) (module M00173, partly present)]
1. Acetyl-CoA <=> Pyruvate. Reaction R01196 or R10866. No gene is listed for this step.
2. Pyruvate <=> Phosphoenolpyruvate. Reaction R00206 (FQV39_11750), as in step 2 of module M00169.
3. Phosphoenolpyruvate <=> Oxaloacetate. Orthophosphate + Oxaloacetate <=> H2O + Phosphoenolpyruvate + CO2 (R00345, EC 4.1.1.31). Catalysed by phosphoenolpyruvate carboxylase: FQV39_00540.
Alternative to steps 2-3: Pyruvate <=> Oxaloacetate. ATP + Pyruvate + HCO3- <=> ADP + Orthophosphate + Oxaloacetate (R00344, EC 6.4.1.1). Catalysed by pyruvate carboxylase: pyc (FQV39_32445).
4. Oxaloacetate <=> (S)-Malate. Reaction R00342 (mdh), as in step 10 of module M00009.
5. (S)-Malate <=> Fumarate. Reaction R01082 (FQV39_13995, FQV39_15660, FQV39_15665, fumC), as in step 9 of module M00009.
6. Fumarate <=> Succinate. Reaction R02164 (FQV39_20510, FQV39_20515, sdhC, sdhD), as in step 8 of module M00009.
7. Succinate <=> Succinyl-CoA. Reaction R00405 (sucD, sucC), as in step 7 of module M00009.
8. Succinyl-CoA <=> 2-Oxoglutarate. Reaction R01197. No gene is listed for this step.
9. 2-Oxoglutarate <=> Isocitrate. Reaction R00267 (FQV39_29535, FQV39_32495), as in step 3 of module M00009.
10. Isocitrate <=> cis-Aconitate. Reaction R01900 (acnA), as in step 2 of module M00009.
11. cis-Aconitate <=> Citrate. Reaction R01325 (acnA), as in step 2 of module M00009.
12. Citrate <=> (3S)-Citryl-CoA. Reaction R01322. No gene is listed for this step.
13. (3S)-Citryl-CoA <=> Oxaloacetate + Acetyl-CoA. Reaction R00354. No gene is listed for this step.

[KDO2-lipid A biosynthesis, Raetz pathway, LpxL-LpxM type (module M00060, partly present)]
1. UDP-N-acetyl-alpha-D-glucosamine <=> UDP-3-O-(3-hydroxytetradecanoyl)-N-acetylglucosamine. (3R)-3-Hydroxytetradecanoyl-[acyl-carrier protein] + UDP-N-acetyl-alpha-D-glucosamine <=> Acyl-carrier protein + UDP-3-O-(3-hydroxytetradecanoyl)-N-acetylglucosamine (R04567, EC 2.3.1.129). Catalysed by UDP-N-acetylglucosamine acyltransferase: lpxA (FQV39_02335).
2. UDP-3-O-(3-hydroxytetradecanoyl)-N-acetylglucosamine <=> UDP-3-O-(3-hydroxytetradecanoyl)-D-glucosamine. UDP-3-O-(3-hydroxytetradecanoyl)-N-acetylglucosamine + H2O <=> UDP-3-O-(3-hydroxytetradecanoyl)-D-glucosamine + Acetate (R04587, EC 3.5.1.108). Catalysed by UDP-3-O-[3-hydroxymyristoyl] N-acetylglucosamine deacetylase: FQV39_28160.
3. UDP-3-O-(3-hydroxytetradecanoyl)-D-glucosamine <=> UDP-2,3-bis(3-hydroxytetradecanoyl)glucosamine. UDP-3-O-(3-hydroxytetradecanoyl)-D-glucosamine + (3R)-3-Hydroxytetradecanoyl-[acyl-carrier protein] <=> UDP-2,3-bis(3-hydroxytetradecanoyl)glucosamine + Acyl-carrier protein (R04550, EC 2.3.1.191). Catalysed by UDP-3-O-[3-hydroxymyristoyl] glucosamine N-acyltransferase: lpxD (FQV39_02325).
4. UDP-2,3-bis(3-hydroxytetradecanoyl)glucosamine <=> Lipid X. UDP-2,3-bis(3-hydroxytetradecanoyl)glucosamine + H2O <=> UMP + Lipid X (R04549, EC 3.6.1.54). Catalysed by UDP-2,3-diacylglucosamine hydrolase: FQV39_02340.
5. UDP-2,3-bis(3-hydroxytetradecanoyl)glucosamine + Lipid X <=> Lipid A disaccharide. UDP-2,3-bis(3-hydroxytetradecanoyl)glucosamine + Lipid X <=> UDP + Lipid A disaccharide (R04606, EC 2.4.1.182). Catalysed by lipid-A-disaccharide synthase: lpxB (FQV39_02345).
6. Lipid A disaccharide <=> 2,3,2'3'-Tetrakis(3-hydroxytetradecanoyl)-D-glucosaminyl-1,6-beta-D-glucosamine 1,4'-bisphosphate. ATP + Lipid A disaccharide <=> ADP + 2,3,2'3'-Tetrakis(3-hydroxytetradecanoyl)-D-glucosaminyl-1,6-beta-D-glucosamine 1,4'-bisphosphate (R04657, EC 2.7.1.130). Catalysed by tetraacyldisaccharide 4'-kinase: FQV39_12435.
